One subsystem of filtered-Reactions.tbl (DriesClose/Validation-PaRMMoSaHN), a genome-scale metabolic model of an organism or community that the file does not name: 3 reactions and 1 gene.

1. Dimethylallyl-diphosphate:isopentenyl-diphosphate, EC 2.5.1.1
   Isopentenyldiphosphate + DMAPP <-> H+ + PPi + Geranyldiphosphate  (cytosol)
   Genes: NOEMGP_07475

2. Geranyl-diphosphate:isopentenyl-diphosphate geranyltrans-transferase, EC 2.5.1.10
   Isopentenyldiphosphate + Geranyldiphosphate -> H+ + PPi + Farnesyldiphosphate  (cytosol)
   Genes: NOEMGP_07475

3. trans,trans-Farnesyl-diphosphate:isopentenyl-diphosphate farnesyltranstransferase, EC 2.5.1.29
   Isopentenyldiphosphate + Farnesyldiphosphate -> H+ + PPi + Geranylgeranyl diphosphate  (cytosol)
   Genes: NOEMGP_07475

Subsystem: stellatic acid biosynthesis